One subsystem of 1408452.3 (emmamglass/ProbioticsAndWomensHealth), a genome-scale metabolic model of Mycobacterium genavense ATCC 51234: 4 reactions and 10 genes.
The model file names no subsystems; reactions are grouped by the subsystem or pathway that their identifiers have in BiGG, VMH, KEGG or MetaCyc, so a group may be only a fragment of its pathway.
The model names genes by KEGG entries, such as orn:DV701_11380. These are probably homologs, not this organism's own genes.

reaction | equation | compartment | EC | gene rule | PMID
3-Hydroxybutanoate:Nad+ Oxidoreductase, Glyoxysome | (R)-3-Hydroxybutanoate + NAD <=> Acetoacetate + NADH + H+ | cytosol | 1.1.1.30 | orn:DV701_11380 or mfj:MFLOJ_53350 or haq:DU484_01930 or afw:Anae109_1674 | -
Succinyl-Coa:Acetoacetate Coa-Transferase | Acetoacetate + Succinyl-CoA <=> Succinate + Acetoacetyl-CoA | cytosol | 2.8.3.5 | bfv:C628_06315 or mfj:MFLOJ_29110 | -
Hydroxymethylglutaryl Coa Synthase, Mitochondrial | H2O + Acetyl-CoA + Acetoacetyl-CoA => HMG-CoA + CoA + H+ | cytosol | 2.3.3.10, 4.1.3.5 | cai:Caci_5351 or amyy:YIM_21935 | -
Hydroxymethylglutaryl Coenzyme A Lyase | HMG-CoA => Acetyl-CoA + Acetoacetate | cytosol | 4.1.3.4 | mfj:MFLOJ_16320 or mfj:MFLOJ_19960 | -

Genes: cai:Caci_5351, amyy:YIM_21935, orn:DV701_11380, mfj:MFLOJ_53350, haq:DU484_01930, afw:Anae109_1674, bfv:C628_06315, mfj:MFLOJ_29110, mfj:MFLOJ_16320, mfj:MFLOJ_19960

Subsystem: Synthesis and degradation of ketone bodies